CA2 (SystemsBioinformatics/pub-data): Fatty Acid Metabolism
Organism: Pseudomonas putida KT2440
5 reactions and 1 gene.
The model file names no subsystems; reactions are grouped by the subsystem or pathway that their identifiers have in BiGG, VMH, KEGG or MetaCyc, so a group may be only a fragment of its pathway.

1. Fatty acid oxidation (tetradecanoate) (R_FAO1)
   ATP + 6 H2O + 6 Nicotinamide adenine dinucleotide + 7 Coenzyme A + Tetradecanoate (n-C14:0) + 6 Flavin adenine dinucleotide oxidized → 6 H+ + 6 Nicotinamide adenine dinucleotide - reduced + AMP + Diphosphate + 7 Acetyl-CoA + 6 Flavin adenine dinucleotide reduced  (cytosol)
   Genes: PP_2047
   Note: MetaNetX (MNX) Equation: MNXR82731

2. PLIPA1E160 (R_PLIPA1E160), EC 3.1.1.32
   H2O + Phosphatidylethanolamine (dihexadecanoyl, n-C16:0) → H+ + 2-Acyl-sn-glycero-3-phosphoethanolamine (n-C16:0) + Hexadecanoate (n-C16:0)  (cytosol)
   Note: MetaNetX (MNX) Equation: MNXR69731

3. Fatty acid oxidation (n-C16:0) (R_FAO2)
   ATP + 7 H2O + 7 Nicotinamide adenine dinucleotide + 8 Coenzyme A + Hexadecanoate (n-C16:0) + 7 Flavin adenine dinucleotide oxidized → 7 H+ + 7 Nicotinamide adenine dinucleotide - reduced + AMP + Diphosphate + 8 Acetyl-CoA + 7 Flavin adenine dinucleotide reduced  (cytosol)
   Genes: PP_2047
   Note: MetaNetX (MNX) Equation: MNXR82738

4. PLIPA1E180 (R_PLIPA1E180), EC 3.1.1.32
   H2O + Phosphatidylethanolamine (dioctadecanoyl, n-C18:0) → H+ + 2-Acyl-sn-glycero-3-phosphoethanolamine (n-C18:0) + Octadecanoate (n-C18:0)  (cytosol)
   Note: MetaNetX (MNX) Equation: MNXR69733

5. Fatty acid oxidation (octadecanoate) (R_FAO3)
   ATP + 8 H2O + 8 Nicotinamide adenine dinucleotide + 9 Coenzyme A + Octadecanoate (n-C18:0) + 8 Flavin adenine dinucleotide oxidized → 8 H+ + 8 Nicotinamide adenine dinucleotide - reduced + AMP + Diphosphate + 9 Acetyl-CoA + 8 Flavin adenine dinucleotide reduced  (cytosol)
   Genes: PP_2047
   Note: MetaNetX (MNX) Equation: MNXR82740